A KEGG organism pathway
Organism: Sphingobacterium sp. ML3W (Prokaryotes > Bacteria > Bacteroidota > Sphingobacterium)
Genes are placed on KEGG's reference pathway by orthology. The organism may not use every step.

Interactions and regulation (reference wiring, genes placed by orthology):
- Key: -> activation, -| inhibition, => induced expression, =| repressed expression, --- binding, -+- dissociation, ..> indirect effect, -/- lost interaction, ... state change.
- Orthophosphate is linked to KO02_02250 [phoR]/KO02_04995 [phoR]/KO02_23375 [phoR] (relation type not given)
- KO02_02250 [phoR]/KO02_04995 [phoR]/KO02_23375 [phoR] -> KO02_05000 [phoB1]/KO02_05110 [phoB1] (phosphorylation)
- KO02_05000 [phoB1]/KO02_05110 [phoB1] => KO02_07445 [ALP]/KO02_18560 [ALP]
- Potassium cation -> KO02_07000 [kdpD]

Genes:
- KO02_02250: histidine kinase [K07636; EC 2.7.13.3]
- KO02_04995: hypothetical protein [K07636; EC 2.7.13.3]
- KO02_23375: histidine kinase [K07636; EC 2.7.13.3]
- KO02_05000: response regulator [K07658]
- KO02_05110: ArsR family transcriptional regulator [K07658]
- KO02_07445: alkaline phosphatase [K01077; EC 3.1.3.1]
- KO02_18560: hypothetical protein [K01077; EC 3.1.3.1]
- KO02_11980: phosphate ABC transporter substrate-binding protein [K02040]
- KO02_19560: phosphate ABC transporter substrate-binding protein [K02040]
- KO02_20830: serine protease [K04771; EC 3.4.21.107]
- KO02_07000: histidine kinase [K07646; EC 2.7.13.3]
- KO02_06975: potassium ABC transporter ATPase [K01546]
- KO02_22135: potassium ABC transporter ATPase [K01546]
- KO02_06980: potassium transporter KtrB [K01547; EC 7.2.2.6]
- KO02_22130: potassium transporter KtrB [K01547; EC 7.2.2.6]
- KO02_06985: potassium-transporting ATPase subunit C [K01548]
- KO02_22125: potassium-transporting ATPase subunit C [K01548]
- KO02_03415: cytochrome oxidase assembly protein [K02259; EC 1.17.99.9]
- KO02_00880: chromosomal replication initiation protein [K02313]
- KO02_01605: ABC transporter permease [K14205; EC 2.3.2.3]
- KO02_06065: peptidase M15 [K08641; EC 3.4.13.22]
- KO02_01480: hypothetical protein [K20483; EC 3.13.2.4]
- KO02_01485: hypothetical protein [K20484; EC 3.13.2.4]
- KO02_20850: histidine kinase [K13532; EC 2.7.13.3]
- KO02_16140: transcriptional regulator [K07687]
- KO02_06585: glutamine synthetase [K01915; EC 6.3.1.2]
- KO02_04120: ATPase AAA [K07713]
- KO02_06545: acetyl-CoA acetyltransferase [K00626; EC 2.3.1.9]
- KO02_08155: RNA polymerase sigma54 factor [K03092]
- KO02_07005: histidine kinase [K11383; EC 2.7.13.3]
- KO02_10670: chemotaxis protein CheR [K00575; EC 2.1.1.80]
- KO02_10675: chemotaxis protein CheB [K03412; EC 3.1.1.61, 3.5.1.44]
- KO02_10730: hypothetical protein [K11354; EC 2.7.13.3]
- KO02_10815: hypothetical protein [K11354; EC 2.7.13.3]
- KO02_10665: histidine kinase [K11443]
- KO02_09545: hypothetical protein [K08738]
- KO02_16975: Crp/Fnr family transcriptional regulator [K08738]
- KO02_05430: bifunctional cbb3-type cytochrome c oxidase subunit I/II [K15862; EC 7.1.1.9]
- KO02_05440: cytochrome C [K00406]
- KO02_15785: cytochrome BD ubiquinol oxidase subunit I [K00425; EC 7.1.1.7]
- KO02_15790: cytochrome D ubiquinol oxidase subunit II [K00426; EC 7.1.1.7]
- KO02_04115: hypothetical protein [K12340]
- KO02_07310: transporter [K12340]
- KO02_07360: hypothetical protein [K12340]
- KO02_07420: transporter [K12340]
- KO02_08220: membrane protein [K12340]
- KO02_09770: transporter [K12340]
- KO02_10205: hypothetical protein [K12340]
- KO02_11085: transporter [K12340]
- KO02_13030: hypothetical protein [K12340]
- KO02_14705: membrane protein [K12340]
- KO02_18530: hypothetical protein [K12340]
- KO02_22035: transporter [K12340]
- KO02_23445: transporter [K12340]
- KO02_22520: sugar transporter [K01991]
- KO02_20825: protein tyrosine phosphatase [K25307; EC 3.1.3.48]
- KO02_22515: tyrosine protein kinase [K16692; EC 2.7.10.3]
- KO02_02180: RNA polymerase sigma factor [K23514]
- KO02_09045: hypothetical protein [K23514]
- KO02_09110: hypothetical protein [K23514]
- KO02_10345: hypothetical protein [K23514]
- KO02_10425: RNA polymerase [K23514]
- KO02_10915: hypothetical protein [K23514]
- KO02_12680: hypothetical protein [K23514]
- KO02_13630: hypothetical protein [K23514]
- KO02_16710: hypothetical protein [K23514]
- KO02_19790: hypothetical protein [K23514]
- KO02_20000: RNA polymerase subunit sigma-24 [K23514]
- KO02_21550: hypothetical protein [K23514]
- KO02_21825: hypothetical protein [K23514]
- KO02_00140: hypothetical protein [K07165]
- KO02_10420: hypothetical protein [K07165]
- KO02_12675: hypothetical protein [K07165]
- KO02_16705: hypothetical protein [K07165]
- KO02_19995: hypothetical protein [K07165]

Compounds on the reference map, across all species:
Oxygen; Orthophosphate; L-Glutamate; D-Glucose; Manganese; Oxaloacetate; Zinc cation; Succinate; L-Aspartate; L-Glutamine; Copper; Nitrite; D-Glucose 6-phosphate; Fumarate; (S)-Malate; Citrate; Acetoacetate; CO; Potassium cation; Nitrate; Hydrogen; Nickel; Magnesium cation; Ubiquinone; Nitric oxide; L-Noradrenaline; Nitrogen; L-Adrenaline; Menaquinone; L-Fucose; Trimethylamine N-oxide; Bacitracin; Tetrathionate; (3R)-3-Hydroxydodecanoyl-[acyl-carrier protein]; 2-Demethylmenaquinone; Fe-enterobactin; Vancomycin; Lead; Polymyxin B; N-(3-(S)-Hydroxybutyryl)homoserine lactone; 3-Hydroxy-palmitic acid methyl ester; Ramoplanin A2; Colistin sulfate; Fe3+; AI-2; 3',5'-Cyclic diGMP; CAI-1; 12-Methyltetradecanoic acid; cis-11-Methyl-2-dodecenoic acid; AIP-1; CSP; AIP-2; AIP-3; AIP-4; AgrD1 peptide

The pathway described above: Two-component system - Sphingobacterium sp. ML3W
KEGG pathway sht02020
Class: Environmental Information Processing > Signal transduction

Two-component signal transduction systems enable bacteria to sense, respond, and adapt to changes in their environment or in their intracellular state. Each two-component system consists of a sensor protein-histidine kinase (HK) and a response regulator (RR). In the prototypical two-component pathway, the sensor HK phosphorylates its own conserved His residue in response to a signal(s) in the environment. Subsequently, the phosphoryl group of HK is transferred onto a specific Asp residue on the RR. The activated RR can then effect changes in cellular physiology, often by regulating gene expression. Two-component pathways thus often enable cells to sense and respond to stimuli by inducing changes in transcription.

Related pathways:
- Oxidative phosphorylation; Peptidoglycan biosynthesis; Nitrogen metabolism; Bacterial chemotaxis; Flagellar assembly; Bacterial secretion system
